histidinebiosynthesis in an organism or community that the file does not name
Subsystem of PlantCoreMetabolism v2.0.0 (cropsinsilico/tissue-specific-FBA-models), a genome-scale metabolic model of an organism or community that the file does not name. It holds 10 reactions.

reaction | equation | compartment | EC | gene rule | PMID
ATPPHOSPHORIBOSYLTRANS-RXN:NIL | 0.1 aATP + 0.2 aPRPP + 0.8 PRPP + 0.9 ATP → 0.55 PPi + 0.45 bPPI + 0.75 H+ + PHOSPHORIBOSYL-ATP | plastid | 2.4.2.17 | - | -
HISTPRATPHYD-RXN:Phosphoribosyl-ATP pyrophosphatase | H2O + PHOSPHORIBOSYL-ATP → 1.45 H+ + 0.55 PPi + PHOSPHORIBOSYL-AMP + 0.45 bPPI | plastid | 3.6.1.31 | - | -
HISTCYCLOHYD-RXN:Phosphoribosyl-AMP cyclohydrolase | H2O + PHOSPHORIBOSYL-AMP → PHOSPHORIBOSYL-FORMIMINO-AICAR-P | plastid | 3.5.4.19 | - | -
PRIBFAICARPISOM-RXN:N-(5'-phospho-D-ribosylformimino)-5-amino-1-(5''-phosphoribosyl)-4- imidazole carboxamide isomerase | PHOSPHORIBOSYL-FORMIMINO-AICAR-P → PHOSPHORIBULOSYL-FORMIMINO-AICAR-P | plastid | 5.3.1.16 | - | -
GLUTAMIDOTRANS-RXN:NIL | L-Glutamine + PHOSPHORIBULOSYL-FORMIMINO-AICAR-P → L-Glutamate + AICAR + H+ + D-ERYTHRO-IMIDAZOLE-GLYCEROL-P | plastid | 2.4.2.- | - | -
IMIDPHOSDEHYD-RXN:Imidazoleglycerol-phosphate dehydratase | D-ERYTHRO-IMIDAZOLE-GLYCEROL-P → IMIDAZOLE-ACETOL-P + H2O | plastid | 4.2.1.19 | - | -
HISTAMINOTRANS-RXN:Histidinol-phosphate aminotransferase | IMIDAZOLE-ACETOL-P + L-Glutamate → L-HISTIDINOL-P + 2-KETOGLUTARATE | plastid | 2.6.1.9 | - | -
HISTIDPHOS-RXN:Histidinol-phosphatase | L-HISTIDINOL-P + H2O → L-Histidinol + Pi | plastid | 3.1.3.15 | - | -
HISTOLDEHYD-RXN:Histidinol dehydrogenase | NAD + L-Histidinol → 0.65 bHISTIDINAL + 1.35 H+ + 0.35 L-Histidinal + NADH | plastid | 1.1.1.23 | - | -
HISTALDEHYD-RXN:Histidinol dehydrogenase | H2O + 0.65 bHISTIDINAL + 0.35 L-Histidinal + NAD → NADH + 1.65 H+ + L-Histidine | plastid | 1.1.1.23 | - | -